One subsystem of 1234380.3 (emmamglass/Bacterial_Pathogens_GENRE_Database), a genome-scale metabolic model of Cutibacterium acnes C1: 19 reactions and 16 genes.
The model file names no subsystems; reactions are grouped by the subsystem or pathway that their identifiers have in BiGG, VMH, KEGG or MetaCyc, so a group may be only a fragment of its pathway.
Identifiers like shl:Shal_2291 are KEGG genes, often of other species, which seem to stand in for this genome's matching genes.

1. R05614, EC 2.1.1.64
   2-Octaprenyl-3-methyl-5-hydroxy-6-methoxy-1,4-benzoquinone + S-Adenosyl-L-methionine <=> Ubiquinone-8 + S-Adenosyl-homocysteine + 3 H+  (cytosol)
   Genes: shl:Shal_2291

2. S-Adenosyl-L-Methionine:3-(All-Trans-Octaprenyl)Benzene-1,2-Diol 2-O-Methyltransferase, EC 2.1.1.222
   2-Octaprenyl-6-hydroxyphenol + S-Adenosyl-L-methionine <=> 2-Octaprenyl-6-methoxyphenol + S-Adenosyl-homocysteine + H+  (cytosol)
   Genes: shl:Shal_2291

3. S-Adenosyl-L-Methionine:3-Polyprenylcatechol 1-O-Methyltransferase;, EC 2.1.1.-, 2.1.1.222
   3-Polyprenylcatechol + S-Adenosyl-L-methionine <=> 2-Polyprenyl-6-methoxyphenol + S-Adenosyl-homocysteine + H+  (cytosol)
   Genes: shl:Shal_2291

4. R08781, EC 2.1.1.114, 2.1.1.64
   2-Polyprenyl-3-methyl-5-hydroxy-6-methoxy-1,4-benzoquinone + S-Adenosyl-L-methionine <=> Q + S-Adenosyl-homocysteine  (cytosol)
   Genes: shl:Shal_2291

5. R08774, EC 2.1.1.201
   2-Polyprenyl-6-methoxy-1,4-benzoquinone + S-Adenosyl-L-methionine <=> 2-Polyprenyl-3-methyl-6-methoxy-1,4-benzoquinone + S-Adenosyl-homocysteine + H+  (cytosol)
   Genes: shy:SHJG_8678 or pak:HMPREF0675_4999

6. S-Adenosyl-L-Methione:Demethylmenaquinone Methyltransferase, EC 2.1.1.163
   2dmmq7 + S-Adenosyl-L-methionine <=> S-Adenosyl-homocysteine + H+ + mql7  (cytosol)
   Genes: shy:SHJG_8678 or pak:HMPREF0675_4999

7. S-adenosyl-L-methione:demethylmenaquinol methyltransferase, EC 2.1.1.163
   Demethylmenaquinol + S-Adenosyl-L-methionine <=> S-Adenosyl-homocysteine + H+ + Menaquinol  (cytosol)
   Genes: shy:SHJG_8678 or pak:HMPREF0675_4999

8. Nadh:Menaquinone Oxidoreductase, EC 1.6.5.2
   NADH + H+ + mql7 <=> NAD + Menaquinol  (cytosol)
   Genes: fki:FK004_05220 or dat:HRM2_16600

9. (1R,6R)-6-hydroxy-2-succinylcyclohexa-2,4-diene-1-carboxylate hydrolyase (2-succinylbenzoate-forming), EC 4.2.1.113
   SHCHC => Succinylbenzoate + H2O  (cytosol)
   Genes: pac:PPA0902

10. O-Succinylbenzoate:CoA ligase (AMP-forming), EC 6.2.1.26
   Succinylbenzoate + ATP + CoA => Succinylbenzoyl-CoA + PPi + AMP + H+  (cytosol)
   Genes: pacc:PAC1_04780

11. Naphthoate Synthase, EC 4.1.3.36
   H+ + Succinylbenzoyl-CoA <=> 1,4-Dihydroxy-2-naphthoyl-CoA + H2O  (cytosol)
   Genes: pacc:PAC1_04785

12. 1,4-dihydroxy-2-naphthoyl-CoA hydrolase, EC 3.1.2.28
   H2O + 1,4-Dihydroxy-2-naphthoyl-CoA => 1-4-Dihydroxy-2-naphthoate + CoA + H+  (cytosol)
   Genes: pac:PPA0773

13. rxn04673, EC 2.5.1.-
   1-4-Dihydroxy-2-naphthoate + Phytyl diphosphate => Demethylphylloquinone + CO2 + PPi + 2 H+  (cytosol)
   Genes: pak:HMPREF0675_5005

14. rxn04674, EC 2.1.1.163
   Demethylphylloquinone + S-Adenosyl-L-methionine => Vitamin K1 + S-Adenosyl-homocysteine + H+  (cytosol)
   Genes: shy:SHJG_8678 or pak:HMPREF0675_4999

15. Nadh:Phylloquinone Oxidoreductase, EC 1.6.5.2
   Vitamin K1 + AH2 <=> Phytonadiol + A  (cytosol)
   Genes: fki:FK004_05220 or dat:HRM2_16600

16. rxn03397_c, EC 2.1.1.201
   2-Octaprenyl-6-methoxy-1,4-benzoquinone + S-Adenosyl-L-methionine => 2-Octaprenyl-3-methyl-6-methoxy-1,4-benzoquinone + S-Adenosyl-homocysteine + H+  (cytosol)
   Genes: shy:SHJG_8678 or pak:HMPREF0675_4999

17. Menf, EC 5.4.4.2, 5.4.99.6
   Chorismate <=> Isochorismate  (cytosol)
   Genes: pax:TIA2EST36_04465 or pak:HMPREF0675_4996

18. Sephchc Synthase, EC 2.2.1.9
   2-Oxoglutarate + H+ + Isochorismate => 2-Succinyl-5-enolpyruvyl-6-hydroxy-3-cyclohexene-1-carboxylate + CO2  (cytosol)
   Genes: pak:HMPREF0675_3960

19. Tyrosine Transaminase, EC 2.6.1.1, 2.6.1.5, 2.6.1.57
   2-Oxoglutarate + L-Tyrosine <=> L-Glutamate + p-hydroxyphenylpyruvate  (cytosol)
   Genes: pak:HMPREF0675_4214 or pmut:DPM13_18890 or pav:TIA2EST22_00160

Subsystem: Ubiquinone and other terpenoid-quinone biosynthesis